AGORA 1.03 Escherichia hermannii NBRC 105704: Tryptophan metabolism
Organism: Escherichia hermannii NBRC 105704
14 reactions and 11 genes.

1. 5-Hydroxy-L-Tryptophan Decarboxy-Lyase (5HLTDL), EC 4.1.1.28
   5-hydroxy-L-tryptophan + proton => carbon dioxide + serotonin(1+)  (cytosol)
   Genes: g.24323.CDS.2880

2. 5-Hydroxykynurenamine Decarboxy-Lyase (5HXKYNDCL), EC 4.1.1.28
   5-hydroxykynurenine + proton => 5-Hydroxykynurenamine + carbon dioxide  (cytosol)
   Genes: g.24323.CDS.2880

3. Acetyl Coenzyme A C-Acetyltransferase (ACACT1r), EC 2.3.1.9
   2 Acetyl-CoA <=> Acetoacetyl-CoA + Coenzyme A  (cytosol)
   Genes: (g.24323.CDS.1183 or g.24323.CDS.3590 or g.24323.CDS.860 or g.24323.CDS.28) or (g.24323.CDS.28 or g.24323.CDS.860 or g.24323.CDS.1183 or g.24323.CDS.3590)

4. anthranilate synthase (ANS), EC 4.1.3.27
   chorismate + L-glutamine => anthranilate + L-glutamate(1-) + proton + pyruvate  (cytosol)
   Genes: 1115512.3.peg.3162 or 1115512.3.peg.3163

5. anthranilate phosphoribosyltransferase (ANPRT), EC 2.4.2.18
   anthranilate + 5-Phospho-alpha-D-ribose 1-diphosphate => Diphosphate + N-(5-Phospho-D-ribosyl)anthranilate  (cytosol)
   Genes: 1115512.3.peg.3162

6. phosphoribosylanthranilate isomerase (PRAI), EC 5.3.1.24
   N-(5-Phospho-D-ribosyl)anthranilate <=> 1-(2-Carboxyphenylamino)-1-deoxy-D-ribulose 5-phosphate  (cytosol)
   Genes: 1115512.3.peg.3161

7. indole-3-glycerol-phosphate synthase (IGPS), EC 4.1.1.48
   1-(2-Carboxyphenylamino)-1-deoxy-D-ribulose 5-phosphate + proton => C-(3-Indolyl)-glycerol 3-phosphate + carbon dioxide + Water  (cytosol)
   Genes: 1115512.3.peg.3161

8. tryptophan synthase (indoleglycerol phosphate) (TRPS1), EC 4.2.1.20
   C-(3-Indolyl)-glycerol 3-phosphate + L-serine => Glyceraldehyde 3-phosphate + Water + L-tryptophan  (cytosol)
   Genes: 1115512.3.peg.3159 or 1115512.3.peg.3160

9. L-Tryptophan Decarboxy-Lyase (LTDCL), EC 4.1.1.28
   proton + L-tryptophan => carbon dioxide + tryptaminium  (cytosol)
   Genes: g.24323.CDS.2880

10. Tryptophanase (L-tryptophan) irreversible (TRPAS2i)
   Water + L-tryptophan => Indole + Ammonium + pyruvate  (cytosol)

11. tryptophan synthase (indole) (TRPS2), EC 4.2.1.122, 4.2.1.20
   Indole + L-serine => Water + L-tryptophan  (cytosol)
   Genes: 1115512.3.peg.3159 or 1115512.3.peg.3160

12. tryptophan transaminase (TRPTA), EC 2.6.1.27
   2-Oxoglutarate + L-tryptophan <=> L-glutamate(1-) + Indolepyruvate  (cytosol)
   Genes: 1115512.3.peg.1581

13. tryptophan synthase (indoleglycerol phosphate) (TRPS3), EC 4.1.2.8, 4.2.1.20
   C-(3-Indolyl)-glycerol 3-phosphate => Glyceraldehyde 3-phosphate + Indole  (cytosol)
   Genes: 1115512.3.peg.3159 or 1115512.3.peg.3160

14. anthranilate synthase 2 (ANS2), EC 4.1.3.27
   chorismate + Ammonium => anthranilate + Water + proton + pyruvate  (cytosol)
   Genes: 1115512.3.peg.3162 or 1115512.3.peg.3163